One subsystem of KBase model GCF_000299455.1, a genome-scale metabolic model of Escherichia coli O104:H4 str. 2011C-3493: 4 reactions and 5 genes.
The model file names no subsystems; reactions are grouped by the subsystem or pathway that their identifiers have in BiGG, VMH, KEGG or MetaCyc, so a group may be only a fragment of its pathway.

reaction | equation | compartment | EC | gene rule | PMID
Biotin sulfoxide reductase | NADPH + H+ + d-biotin d-sulfoxide <=> H2O + NADP + BIOT | cytosol | - | O3K_01105 | -
6-Carboxyhexanoyl-CoA:L-alanine C-carboxyhexanoyltransferase (decarboxylating) | L-Alanine + H+ + Pimeloyl-CoA => CoA + CO2 + 8-Amino-7-oxononanoate | cytosol | 2.3.1.47 | O3K_17475 | -
S-Adenosyl-L-methionine:8-amino-7-oxononanoate aminotransferase | S-Adenosyl-L-methionine + 8-Amino-7-oxononanoate <=> 7-8-Diaminononanoate + S-Adenosyl-4-methylthio-2-oxobutanoate | cytosol | 2.6.1.62 | O3K_17485 | -
7,8-Diaminononanoate:carbon-dioxide cyclo-ligase | ATP + CO2 + 7-8-Diaminononanoate => ADP + Phosphate + 3 H+ + Dethiobiotin | cytosol | 6.3.3.3 | O3K_17465 and O3K_12275 | -

Subsystem: Biotin metabolism